One subsystem of SciMM904wyr1 (JBEI/jqmm), a genome-scale metabolic model of Saccharomyces cerevisiae S288C: 28 reactions and 21 genes.

1. 4-amino-4-deoxychorismate synthase, EC 2.6.1.85
   chorismate + L-Glutamine -> 4-amino-4-deoxychorismate + L-Glutamate  (cytosol)
   Genes: ABZ1 [YNR033W]

2. 4-aminobenzoate synthase, EC 4.1.3.38
   4-amino-4-deoxychorismate -> 4-Aminobenzoate + H+ + Pyruvate  (cytosol)
   Genes: ABZ2 [YMR289W]

3. Dihydrofolate synthase, EC 6.3.2.12, 6.3.2.17
   ATP + Dihydropteroate + L-Glutamate -> ADP + 7,8-Dihydrofolate + H+ + Phosphate  (cytosol)

4. DHFRi
   7,8-Dihydrofolate + H+ + NADPH -> NADP+ + 5,6,7,8-Tetrahydrofolate  (cytosol)
   Genes: DFR1 [YOR236W]

5. Formate-tetrahydrofolate ligase, EC 6.3.4.3
   ATP + Formate + 5,6,7,8-Tetrahydrofolate -> 10-Formyltetrahydrofolate + ADP + Phosphate  (cytosol)
   Genes: ADE3 [YGR204W]

6. Methenyltetrahydrofolate cyclohydrolase, EC 1.5.1.15, 3.5.4.9
   H2O + 5,10-Methenyltetrahydrofolate <-> 10-Formyltetrahydrofolate + H+  (cytosol)
   Genes: ADE3 [YGR204W]

7. TetrahydrofolateL glutamate gamma ligase  ADP forming, EC 6.3.2.17
   ATP + L-Glutamate + 5,6,7,8-Tetrahydrofolate <-> ADP + H+ + Phosphate + Tetrahydrofolyl-[Glu](2)  (cytosol)
   Genes: RMA1 [YKL132C] or MET7 [YOR241W] or FOL3 [YMR113W]

8. Aspartate oxidase, EC 1.4.3.16
   L-Aspartate [cytosol] + FAD [mitochondrion] -> H+ [cytosol] + Iminoaspartate [cytosol] + FADH2 [mitochondrion]

9. Quinolinate synthase, EC 2.5.1.72
   Dihydroxyacetone phosphate + Iminoaspartate -> 2 H2O + Phosphate + Quinolinate  (cytosol)

10. Dihydrofolate reductase  mitochondrial, EC 1.5.1.3
   7,8-Dihydrofolate + H+ + NADPH -> NADP+ + 5,6,7,8-Tetrahydrofolate  (mitochondrion)
   Genes: DFR1 [YOR236W]

11. Formate tetrahydrofolate ligase  mitochondrial irreversible, EC 6.3.4.3
   ATP + Formate + 5,6,7,8-Tetrahydrofolate -> 10-Formyltetrahydrofolate + ADP + Phosphate  (mitochondrion)
   Genes: MIS1 [YBR084W]

12. Methenyltetrahydrifikate cyclohydrolase  mitochondrial, EC 1.5.1.15, 3.5.4.9
   H2O + 5,10-Methenyltetrahydrofolate <-> 10-Formyltetrahydrofolate + H+  (mitochondrion)
   Genes: MIS1 [YBR084W]

13. Dihydroneopterin aldolase
   Dihydroneopterin -> 2-Amino-4-hydroxy-6-hydroxymethyl-7,8-dihydropteridine + Glycolaldehyde + H+  (mitochondrion)
   Genes: FOL1 [YNL256W]

14. Dihydropteroate synthase  mitochondrial
   2-Amino-4-hydroxy-6-hydroxymethyl-7,8-dihydropteridine + 4-Aminobenzoate -> Dihydropteroate + H2O  (mitochondrion)
   Genes: FOL1 [YNL256W]

15. 2 amino 4 hydroxy 6 hydroxymethyldihydropteridine diphosphokinase  mitochondrial
   2-Amino-4-hydroxy-6-hydroxymethyl-7,8-dihydropteridine + ATP -> 2-Amino-4-hydroxy-6-hydroxymethyl-7,8-dihydropteridine diphosphate + AMP + H+  (mitochondrion)
   Genes: FOL1 [YNL256W]

16. Dihydropteroate synthase  mitochondrial, EC 2.5.1.15
   2-Amino-4-hydroxy-6-hydroxymethyl-7,8-dihydropteridine diphosphate + 4-Aminobenzoate -> Dihydropteroate + Diphosphate  (mitochondrion)
   Genes: FOL1 [YNL256W]

17. 5 formethyltetrahydrofolate cyclo ligase, EC 6.3.3.2
   5-Formyltetrahydrofolate + ATP -> ADP + 5,10-Methenyltetrahydrofolate + Phosphate  (cytosol)
   Genes: FAU1 [YER183C]

18. Methylenetetrahydrofolate dehydrogenase (NADP), EC 1.5.1.5
   5,10-Methylenetetrahydrofolate + NADP+ <-> 5,10-Methenyltetrahydrofolate + NADPH  (cytosol)
   Genes: ADE3 [YGR204W]

19. 5 Formyltetrahydrofolate10 Formyltetrahydrofolate isomerase
   5-Formyltetrahydrofolate + ATP + H2O -> 10-Formyltetrahydrofolate + ADP + H+ + Phosphate  (cytosol)

20. GTP cyclohydrolase I, EC 3.5.4.16
   GTP + H2O -> 2-Amino-4-hydroxy-6-(erythro-1,2,3-trihydroxypropyl)dihydropteridine triphosphate + Formate + H+  (cytosol)
   Genes: FOL2 [YGR267C]

21. Alkaline phosphatase  Dihydroneopterin, EC 3.1.3.1
   2-Amino-4-hydroxy-6-(erythro-1,2,3-trihydroxypropyl)dihydropteridine triphosphate + 3 H2O -> Dihydroneopterin + 2 H+ + 3 Phosphate  (cytosol)
   Genes: PHO8 [YDR481C]

22. Dihydroneopterin triphosphate pyrophosphatase, EC 3.6.1.67
   2-Amino-4-hydroxy-6-(erythro-1,2,3-trihydroxypropyl)dihydropteridine triphosphate + H2O -> Dihydroneopterin monophosphate + H+ + Diphosphate  (cytosol)

23. Dihydroneopterin monophosphate dephosphorylase, EC 3.6.1, 3.6.1.-
   Dihydroneopterin monophosphate + H2O -> Dihydroneopterin + Phosphate  (cytosol)
   Genes: GET3 [YDL100C]

24. Methylenetetrahydrofolate dehydrogenase  NAD, EC 1.5.1.15
   5,10-Methylenetetrahydrofolate + NAD+ -> 5,10-Methenyltetrahydrofolate + NADH  (cytosol)
   Genes: MTD1 [YKR080W]

25. Methylenetetrahydrofolate dehydrogenase  NADP   mitochondrial, EC 1.5.1.5
   5,10-Methylenetetrahydrofolate + NADP+ <-> 5,10-Methenyltetrahydrofolate + NADPH  (mitochondrion)
   Genes: MIS1 [YBR084W]

26. Tetrahydrofolate aminomethyltransferase  mitochondrial, EC 2.1.2.10
   H2O + 5,10-Methenyltetrahydrofolate -> 5-Formyltetrahydrofolate + H+  (mitochondrion)
   Genes: GCV1 [YDR019C] and GCV2 [YMR189W] and GCV3 [YAL044C] and (PDB1 [YBR221C] and PDA1 [YER178W])

27. 5 formethyltetrahydrofolate cyclo ligase  mitochondrial, EC 6.3.3.2
   5-Formyltetrahydrofolate + ATP -> ADP + 5,10-Methenyltetrahydrofolate + Phosphate  (mitochondrion)

28. 5 10 methylenetetrahydrofolatereductase  NADPH, EC 1.5.1.20
   2 H+ + 5,10-Methylenetetrahydrofolate + NADPH -> 5-Methyltetrahydrofolate + NADP+  (cytosol)
   Genes: MET12 [YPL023C] or MET13 [YGL125W]

Genes: ABZ2, ABZ1, PHO8, DFR1, FOL1, GET3, FAU1, ADE3, MIS1, FOL2, MTD1, MET12, MET13, GCV1, GCV2, GCV3, PDB1, PDA1, RMA1, MET7, FOL3

Subsystem: Folate Metabolism